One subsystem of AGORA2 Escherichia coli 96 0428, a genome-scale metabolic model of Escherichia coli 96 0428, version 2.01: 8 reactions and 9 genes.

1. CMP-N-acetylneuraminate:alpha-N-acetylneuraminyl-2,3-beta-D-galactoside alpha-2,8-N-acetylneuraminyltransferase
   CMP-N-acetyl-beta-neuraminate(2-) + alpha-N-acetylneuraminosyl-(2->3)-beta-D-galactosyl-(1->4)-beta-D-glucosylceramide(1-) <-> CMP + GD3 + H+  (cytosol)
   Genes: BE38_RS20955 or WP_000347215.1

2. CMP-N-acetylneuraminate:alpha-N-acetylneuraminyl-2,3-beta-D-galactoside alpha-2,8-N-acetylneuraminyltransferase
   alpha-N-Acetylneuraminyl-2,3-beta-D-galactosyl-R + CMP-N-acetyl-beta-neuraminate(2-) <-> alpha-N-Acetylneuraminyl-2,8-alpha-N-acetylneuraminyl-2,3-beta-D- galactosyl-R + CMP + H+  (cytosol)
   Genes: WP_000347215.1 or BE38_RS20955

3. Acylneuraminyl hydrolase
   N-acetylneuraminate + GT1b <-> GQ1 + H2O  (cytosol)
   Genes: WP_000871478.1

4. Acylneuraminyl hydrolase
   N-acetylneuraminate + D-galactosyl-N-acylsphingosine + H+ <-> N-Acetylneuraminyl-Galactosylceramide + H2O  (cytosol)
   Genes: WP_000871478.1

5. beta-L-galactose-1-phosphate phosphohydrolase
   D-galactopyranose 1-phosphate + H2O <-> L-Galactose + phosphate  (cytosol)
   Genes: WP_001302045.1

6. Dolichyl-beta-D-mannosyl-phosphate dolichylphosphohydrolase
   Dolichyl phosphate D-mannose, human liver homolog + 10 H2O <-> dolichyl phosphate(2-) + 10 H+ + 10 D-Mannose  (cytosol)
   Genes: WP_001302384.1

7. D-Galactosyl-N-acetyl-D-galactosaminyl-(N-acetylneuraminyl)-D- galactosyl-D-glucosylceramide galactohydrolase
   ganglioside GM1 + H2O <-> N-Acetyl-D-galactosaminyl-1,4-beta-N-acetylneuraminyl-2,3-alpha-D- galactosyl-1,4-beta-D-glucosylceramide + D-Galactose  (cytosol)
   Genes: BE38_RS21335 or WP_000177948.1

8. UDP-alpha-D-galactose:D-galactosyl-(1->4)-beta-D-glucosyl-R 3-beta-galactosyltransferase
   D-Galactosyl-1,4-beta-D-glucosyl-R + UDP-D-galactose(2-) <-> D-Galactosyl-1,3-beta-D-galactosyl-1,4-beta-D-glucosyl-R + H+ + UDP  (cytosol)
   Genes: WP_000139661.1 or BE38_RS22275

Subsystem: N-glycan degradation